One subsystem of Generated by homology with MetaCyc database (JunGeng/Microbiota-D3), a genome-scale metabolic model of Methanobrevibacter smithii ATCC 35061: 3 reactions and 5 genes.

reaction | equation | compartment | EC | gene rule | PMID
dihydroorotase;dihydrooratase | (S)-dihydroorotate + H2O ⇌ N-carbamoyl-L-aspartate + H+ | system | 3.5.2.3 | pyrC [WP_011954222.1] | -
aspartate carbamoyltransferase;aspartate transcarbamylase | carbamoyl phosphate + L-aspartate ⇌ N-carbamoyl-L-aspartate + H+ + phosphate | system | 2.1.3.2 | pyrI [WP_004033066.1] or pyrB [WP_011954395.1] | -
carbamoyl phosphate synthase;carbamoyl-phosphate synthetase;carbamoyl phosphate synthetase;glutamine-dependent carbamoyl-phosphate synthase;carbamoyl-phosphate synthase (glutamine-hydrolysing) | 2 ATP + L-glutamine + hydrogencarbonate + H2O → 2 ADP + carbamoyl phosphate + L-glutamate + 2 H+ + phosphate | system | 6.3.5.5 | carB [WP_004032238.1] or carA [WP_011953924.1] | -

Subsystem: UMP biosynthesis II